Glycolysis/gluconeogenesis in Shigella dysenteriae Sd197
Subsystem of AGORA 1.03 Shigella dysenteriae Sd197, a genome-scale metabolic model of Shigella dysenteriae Sd197. It holds 34 reactions and 44 genes.

1. 6-phospho-beta-glucosidase (6PHBG), EC 3.2.1.86
   H2O + Salicin 6-phosphate -> 2-(Hydroxymethyl)phenol + D-Glucose 6-phosphate  (cytosol)
   Genes: g.231.peg.3706 or g.231.peg.3308

2. alpha-D-Glucose 6-phosphate ketol-isomerase (G6PI), EC 5.1.3.15, 5.3.1.9
   D-Glucose 6-phosphate <-> beta-D-glucose 6-phosphate  (cytosol)
   Genes: g.231.peg.4515

3. beta-D-Glucose 6-phosphate ketol-isomerase (G6PI3), EC 5.3.1.9
   beta-D-glucose 6-phosphate <-> D-Fructose 6-phosphate  (cytosol)
   Genes: g.231.peg.4515

4. Phosphofructokinase (PFK), EC 2.7.1.11
   ATP + D-Fructose 6-phosphate -> ADP + D-Fructose 1,6-bisphosphate + H+  (cytosol)
   Genes: 300267.13.peg.2189 or 300267.13.peg.4525

5. Fructose-Bisphosphate Aldolase (FBA), EC 4.1.2.13
   D-Fructose 1,6-bisphosphate <-> Dihydroxyacetone phosphate + Glyceraldehyde 3-phosphate  (cytosol)
   Genes: 300267.13.peg.2743 or 300267.13.peg.3770

6. Triose-Phosphate Isomerase (TPI), EC 5.3.1.1
   Dihydroxyacetone phosphate <-> Glyceraldehyde 3-phosphate  (cytosol)
   Genes: 300267.13.peg.4518

7. Glyceraldehyde-3-Phosphate Dehydrogenase (GAPD), EC 1.2.1.12, 1.2.1.59
   Glyceraldehyde 3-phosphate + NAD+ + phosphate <-> 3-Phospho-D-glyceroyl phosphate + H+ + NADH  (cytosol)
   Genes: 300267.13.peg.1776

8. Acylphosphatase (ACYP), EC 3.6.1.7
   3-Phospho-D-glyceroyl phosphate + H2O -> 3-Phospho-D-glycerate + H+ + phosphate  (cytosol)
   Genes: g.231.peg.845

9. Phosphoglycerate Kinase (PGK), EC 2.7.2.3
   3-Phospho-D-glycerate + ATP <-> 3-Phospho-D-glyceroyl phosphate + ADP  (cytosol)
   Genes: 300267.13.peg.3769

10. D-Glyceraldehyde-3-phosphate:NADP+ oxidoreductase(phosphorylating) (GAPD_NADP)
   Glyceraldehyde 3-phosphate + NADP+ + phosphate <-> 3-Phospho-D-glyceroyl phosphate + H+ + NADPH  (cytosol)
   Genes: g.231.peg.2996

11. Phosphoglycerate Mutase (PGM), EC 5.4.2.1, 5.4.2.11, 5.4.2.12
   D-Glycerate 2-phosphate <-> 3-Phospho-D-glycerate  (cytosol)
   Genes: 300267.13.peg.4761 or 300267.13.peg.5518 or 300267.13.peg.813

12. Fructose-Bisphosphatase (FBP), EC 3.1.3.11
   D-Fructose 1,6-bisphosphate + H2O -> D-Fructose 6-phosphate + phosphate  (cytosol)
   Genes: 300267.13.peg.3757 or 300267.13.peg.3758 or 300267.13.peg.4510 or 300267.13.peg.5011

13. Glucose-6-Phosphate Isomerase (PGI), EC 5.3.1.9
   D-Glucose 6-phosphate <-> D-Fructose 6-phosphate  (cytosol)
   Genes: 300267.13.peg.4977

14. Phosphoglucomutase (PGMT), EC 5.4.2.2, 5.4.2.5, 5.4.2.8
   D-Glucose 1-phosphate <-> D-Glucose 6-phosphate  (cytosol)
   Genes: g.231.peg.5100

15. Salicin 6 phosphate glucohydrolase (6PHBG2)
   H2O + Salicin 6-phosphate -> 2-(Hydroxymethyl)phenol + beta-D-glucose 6-phosphate  (cytosol)
   Genes: g.231.peg.2071 or (g.231.peg.3706 or g.231.peg.3308) or (g.231.peg.3706 or g.231.peg.3308)

16. Arbutin 6-phosphate glucohydrolase (AB6PGH), EC 3.2.1.86
   Arbutin 6-phosphate + H2O -> D-Glucose 6-phosphate + Hydroquinone  (cytosol)
   Genes: g.231.peg.3308 or g.231.peg.3706

17. Arbutin 6-phosphate glucohydrolase (AB6PGH2)
   Arbutin 6-phosphate + H2O -> beta-D-glucose 6-phosphate + Hydroquinone  (cytosol)
   Genes: g.231.peg.2071 or (g.231.peg.3706 or g.231.peg.3308) or (g.231.peg.3706 or g.231.peg.3308)

18. alcohol dehydrogenase (ethanol) (ALCD2x), EC 1.1.1.1, 1.1.1.71
   ethanol + NAD+ <-> acetaldehyde + H+ + NADH  (cytosol)
   Genes: (g.231.peg.774 or g.231.peg.1679 or g.231.peg.4308) or (g.231.peg.774 or g.231.peg.4308 or g.231.peg.1679)

19. 6-phospho-beta-glucosidase (BGLA1)
   6-Phospho-beta-D-glucosyl-(1,4)-D-glucose + H2O -> D-Glucose 6-phosphate + D-glucose  (cytosol)
   Genes: (g.231.peg.3706 or g.231.peg.3308) or (g.231.peg.3308 or g.231.peg.3706)

20. aldose 1-epimerase (glucose), reversible (GALM1r)
   beta D-glucose <-> D-glucose  (cytosol)
   Genes: (g.231.peg.3760 or g.231.peg.5195) or g.231.peg.5110

21. Hexokinase (D-Glucose:ATP) (HEX1), EC 2.7.1.1, 2.7.1.2
   ATP + D-glucose -> ADP + D-Glucose 6-phosphate + H+  (cytosol)
   Genes: 300267.13.peg.3121

22. Enolase (ENO), EC 4.2.1.11
   D-Glycerate 2-phosphate <-> H2O + Phosphoenolpyruvate  (cytosol)
   Genes: 300267.13.peg.3595

23. Pyruvate Kinase (PYK), EC 2.7.1.40
   ADP + H+ + Phosphoenolpyruvate -> ATP + pyruvate  (cytosol)
   Genes: g.231.peg.825 or g.231.peg.1025

24. L-Lactate Dehydrogenase (LDH_L), EC 1.1.1.27
   (S)-lactate + NAD+ <-> H+ + NADH + pyruvate  (cytosol)
   Genes: g.231.peg.4706 or g.231.peg.4706

25. pyruvate dehydrogenase (lipoamide) (PDHa), EC 1.2.4.1
   H+ + lipoamide + pyruvate -> S-Acetyldihydrolipoamide + CO2  (cytosol)

26. pyruvate dehydrogenase (dihydrolipoamide) reversible (PDHbr), EC 2.3.1.12, 2.3.1.168
   S-Acetyldihydrolipoamide + CoA <-> Acetyl-CoA + dihydrolipoamide  (cytosol)
   Genes: g.231.peg.979

27. pyruvate dehydrogenase (dihydrolipoamide dehydrogenase) (PDHc)
   dihydrolipoamide + NAD+ -> H+ + lipoamide + NADH  (cytosol)
   Genes: g.231.peg.778 or g.231.peg.778

28. phosphoenolpyruvate synthase (PPS), EC 2.7.9.2
   ATP + H2O + pyruvate -> AMP + 2 H+ + Phosphoenolpyruvate + phosphate  (cytosol)
   Genes: g.231.peg.1825

29. fructose-1-phosphate kinase (FRUK), EC 2.7.1.56
   ATP + D-Fructose 1-phosphate -> ADP + D-Fructose 1,6-bisphosphate + H+  (cytosol)
   Genes: 300267.13.peg.2794

30. Glucose-1-phosphatase, irreversible (G1PPi)
   D-Glucose 1-phosphate + H2O -> D-glucose + phosphate  (cytosol)
   Genes: g.231.peg.406

31. glucose-1-phosphate adenylyltransferase (GLGC), EC 2.7.7.27
   ATP + D-Glucose 1-phosphate + H+ -> ADP alpha-D-glucoside(2-) + Diphosphate  (cytosol)
   Genes: g.231.peg.3256 and unknown gene

32. ATPD-glucose 6-phosphotransferase (HEXb)
   ATP + beta D-glucose -> ADP + beta-D-glucose 6-phosphate + H+  (cytosol)
   Genes: g.231.peg.2673

33. Phosphoenolpyruvate Carboxykinase (GTP) (PEPCK)
   GTP + Oxaloacetate -> CO2 + GDP + Phosphoenolpyruvate  (cytosol)
   Genes: g.231.peg.4926

34. Phosphofructokinase (PFK_2), EC 2.7.1.11, 2.7.1.144, 2.7.1.56
   ATP + D-Tagatose 6-phosphate -> ADP + H+ + D-Tagatose 1,6-biphosphate  (cytosol)
   Genes: (unknown gene and g.231.peg.1058) or g.231.peg.3557 or g.231.peg.5475

Genes: g.231.peg.3706, g.231.peg.3308, g.231.peg.2071, g.231.peg.845, g.231.peg.774, g.231.peg.1679, g.231.peg.4308, 300267.13.peg.3595, 300267.13.peg.2743, 300267.13.peg.3770, 300267.13.peg.3757, 300267.13.peg.3758, 300267.13.peg.4510, 300267.13.peg.5011, 300267.13.peg.2794, g.231.peg.406, g.231.peg.4515, g.231.peg.3760, g.231.peg.5195, g.231.peg.5110, 300267.13.peg.1776, g.231.peg.2996, g.231.peg.3256, 300267.13.peg.3121, g.231.peg.2673, g.231.peg.4706, g.231.peg.979, g.231.peg.778, g.231.peg.4926, 300267.13.peg.2189, 300267.13.peg.4525, g.231.peg.1058, g.231.peg.3557, g.231.peg.5475, 300267.13.peg.4977, 300267.13.peg.3769, 300267.13.peg.4761, 300267.13.peg.5518, 300267.13.peg.813, g.231.peg.5100, g.231.peg.1825, g.231.peg.825, g.231.peg.1025, 300267.13.peg.4518